One subsystem of AGORA2 Enterococcus faecalis 62, a genome-scale metabolic model of Enterococcus faecalis 62, version 2.01: 4 reactions and 1 gene.

1. Glycochenodeoxycholate hydrolysis by bile salt hydrolase (EC 3.5.1.24)
   glycochenodeoxycholate + H2O -> chenodeoxycholate + Glycine + H+  (extracellular space)
   Genes: 936153.3.848.peg

2. Glycocholate hydrolysis by bile salt hydrolase (EC 3.5.1.24)
   glycocholate + H2O -> Cholate + Glycine + H+  (extracellular space)
   Genes: 936153.3.848.peg

3. Taurochenodeoxycholate hydrolysis by bile salt hydrolase (EC 3.5.1.24, EC 3.5.1.74)
   H2O + taurochenodeoxycholate -> chenodeoxycholate + H+ + Taurine  (extracellular space)
   Genes: 936153.3.848.peg

4. Taurocholate hydrolysis by bile salt hydrolase (EC 3.5.1.24)
   H2O + taurocholate -> Cholate + H+ + Taurine  (extracellular space)
   Genes: 936153.3.848.peg

Subsystem: Bile acid metabolism